EMBL GEMs Bacteroides salanitronis DSM 18170: Energy Metabolism
Organism: Bacteroides salanitronis DSM 18170
5 reactions and 4 genes.
The model file names no subsystems; reactions are grouped by the subsystem or pathway that their identifiers have in BiGG, VMH, KEGG or MetaCyc, so a group may be only a fragment of its pathway.

1. Quinon:iron(III) oxidoreductase (FERIRDe)
   2 Fe3+ [extracellular space] + Ubiquinol [cytosol] -> 2 Fe2+ [extracellular space] + 2 H+ [extracellular space] + Ubiquinone [cytosol]

2. Flavodoxin : nadp reductase (FLNDPR2r)
   2 Flavodoxin reduced + H+ + NADH + 2 NADP+ <-> 2 Flavodoxin semi oxidized + NAD+ + 2 NADPH  (cytosol)

3. Succinate dehydrogenase cytochrome b (SUCD3)
   FADH2 + Ubiquinone -> FAD + Ubiquinol  (cytosol)
   Genes: WP_013616302.1

4. Rubredoxin oxidoreductase (RDXR)
   NADH + 2 Rubredoxin oxidized -> H+ + NAD+ + 2 Rubredoxin reduced  (cytosol)
   Genes: WP_013617505.1 and WP_013618185.1

5. Rubredoxin oxygen reductase (ROO)
   4 H+ + O2 + 4 Rubredoxin reduced -> 2 H2O + 4 Rubredoxin oxidized  (cytosol)
   Genes: WP_013618185.1 and WP_013619190.1

Genes: WP_013617505.1, WP_013618185.1, WP_013619190.1, WP_013616302.1